One subsystem of target_model_Cluster23_nrps_ladderane (kaist-sbml/gem), a genome-scale metabolic model of an organism or community that the file does not name: 21 reactions and 40 genes.

1. enolase, EC 4.2.1.11
   D-Glycerate 2-phosphate <=> H2O + Phosphoenolpyruvate  (cytoplasm)
   Genes: SVEN_RS29970 or SVEN_RS14330

2. pyruvate kinase, EC 2.7.1.40
   Phosphoenolpyruvate + ADP + H+ => Pyruvate + ATP  (cytoplasm)
   Genes: SVEN_RS25180 or SVEN_RS08065

3. pyruvate dehydrogenase, EC 1.2.1, 1.2.1.51, 1.2.4.1
   NAD+ + Pyruvate + CoA => Acetyl-CoA + NADH + CO2  (cytoplasm)
   Genes: SVEN_RS09070 or SVEN_RS10730 or SVEN_RS09070 or SVEN_RS10730 or (SVEN_RS34225 and SVEN_RS34090 and SVEN_RS18435 and SVEN_RS17720 and SVEN_RS17805) or SVEN_RS22785 or SVEN_RS00720 or SVEN_RS09055 or SVEN_RS18435

4. Pyruvate,phosphate dikinase, EC 2.7.9.1
   Phosphate + Pyruvate + ATP => H+ + AMP + Phosphoenolpyruvate + Diphosphate  (cytoplasm)
   Genes: SVEN_RS11245

5. D-Fructose 1-phosphate D-glyceraldehyde-3-phosphate-lyase, EC 4.1.2.13
   D-Fructose 1-phosphate <=> Dihydroxyacetone phosphate + D-Glyceraldehyde  (cytoplasm)
   Genes: SVEN_RS16880

6. fructose-bisphosphate aldolase, EC 4.1.2.13
   D-Fructose 1,6-bisphosphate <=> Glyceraldehyde 3-phosphate + Dihydroxyacetone phosphate  (cytoplasm)
   Genes: SVEN_RS16880

7. triose-phosphate isomerase, EC 5.3.1.1
   Dihydroxyacetone phosphate <=> Glyceraldehyde 3-phosphate  (cytoplasm)
   Genes: SCO0578 or SVEN_RS07730

8. glyceraldehyde-3-phosphate dehydrogenase, EC 1.2.1.12, 1.2.1.59
   NAD+ + Glyceraldehyde 3-phosphate + Phosphate <=> H+ + 3-Phospho-D-glyceroyl phosphate + NADH  (cytoplasm)
   Genes: SVEN_RS36365 or SVEN_RS07740 or SVEN_RS02190 or SVEN_RS36365 or SVEN_RS07740 or SVEN_RS02190

9. phosphoglycerate kinase, EC 2.7.2.3
   ATP + 3-Phospho-D-glycerate <=> 3-Phospho-D-glyceroyl phosphate + ADP  (cytoplasm)
   Genes: SVEN_RS07735

10. glucokinase (D-glucose:ATP), EC 2.7.1.1, 2.7.1.2
   D-Glucose + ATP => H+ + ADP + D-Glucose 6-phosphate  (cytoplasm)
   Genes: SVEN_RS08780 or SVEN_RS30385 or SVEN_RS20030 or SVEN_RS03465 or SVEN_RS34130

11. glucose-6-phosphate isomerase, EC 5.3.1.9
   D-Glucose 6-phosphate <=> D-Fructose 6-phosphate  (cytoplasm)
   Genes: SVEN_RS07710

12. phosphofructokinase, EC 2.7.1.11
   ATP + D-Fructose 6-phosphate => H+ + D-Fructose 1,6-bisphosphate + ADP  (cytoplasm)
   Genes: SVEN_RS25195 or SVEN_RS03980 or SVEN_RS25195 or SVEN_RS03980

13. fructose-bisphosphatase, EC 3.1.3.11
   D-Fructose 1,6-bisphosphate + H2O => Phosphate + D-Fructose 6-phosphate  (cytoplasm)
   Genes: SVEN_RS23415

14. phosphoglycerate mutase, EC 5.4.2.1, 5.4.2.11, 5.4.2.12
   D-Glycerate 2-phosphate <=> 3-Phospho-D-glycerate  (cytoplasm)
   Genes: SVEN_RS11605 or SCO6818

15. 1,4-alpha-glucan branching enzyme (glycogen -> bglycogen), EC 2.4.1.18
   Glycogen => branching glycogen  (cytoplasm)
   Genes: SVEN_RS25275

16. glycogen phosphorylase, EC 2.4.1.1
   branching glycogen + Phosphate => D-Glucose 1-phosphate  (cytoplasm)
   Genes: SVEN_RS25325

17. glucose-1-phosphate adenylyltransferase, EC 2.7.7.27
   H+ + D-Glucose 1-phosphate + ATP => ADPglucose + Diphosphate  (cytoplasm)
   Genes: SCO0961

18. glycogen synthase (ADPGlc), EC 2.4.1.21
   ADPglucose => H+ + ADP + Glycogen  (cytoplasm)
   Genes: SCO0962

19. glycogen phosphorylase
   Glycogen + Phosphate => D-Glucose 1-phosphate  (cytoplasm)
   Genes: SVEN_RS25325

20. glucose-1-phosphate cytidylyltransferase
   H+ + D-Glucose 1-phosphate + CTP => CDP-glucose + Diphosphate  (cytoplasm)
   Genes: SVEN_RS35590

21. glycogen debranching enzyme (bglycogen -> glycogen), EC 2.4.1.18
   branching glycogen => Glycogen  (cytoplasm)
   Genes: SVEN_RS25365 or SVEN_RS29270 or SVEN_RS25365 or SVEN_RS29270

Genes: SVEN_RS29970, SVEN_RS14330, SVEN_RS16880, SVEN_RS23415, SVEN_RS36365, SVEN_RS07740, SVEN_RS02190, SVEN_RS25275, SVEN_RS25325, SCO0962, SVEN_RS25365, SVEN_RS29270, SCO0961, SVEN_RS35590, SVEN_RS08780, SVEN_RS30385, SVEN_RS20030, SVEN_RS03465, SVEN_RS34130, SVEN_RS09070, SVEN_RS10730, SVEN_RS34225, SVEN_RS34090, SVEN_RS18435, SVEN_RS17720, SVEN_RS17805, SVEN_RS22785, SVEN_RS00720, SVEN_RS09055, SVEN_RS25195, SVEN_RS03980, SVEN_RS07710, SVEN_RS07735, SVEN_RS11605, SCO6818, SVEN_RS11245, SVEN_RS25180, SVEN_RS08065, SCO0578, SVEN_RS07730

Subsystem: Glycolysis/Gluconeogenesis